One subsystem of Path2Models BMID000000140299, a genome-scale metabolic model of Legionella pneumophila (strain Corby): 33 reactions and 38 genes.
The model assigns no subsystems; reactions are grouped by the KEGG pathway of their KEGG reaction, so a group may be only a fragment of its pathway. Arrows are two-way because the pipeline did not curate directions.

reaction | equation | compartment | EC | gene rule | PMID
Acetyl-CoA:acetyl-CoA C-acetyltransferase | CoA + acetoacetyl-CoA(4-) <=> 2 acetyl-CoA(4-) | intracellular | 2.3.1.16, 2.3.1.9 | LPC_1024 or LPC_1269 | -
acetyl-CoA:enzyme N6-(dihydrolipoyl)lysine S-acetyltransferase | dihydrolipoylprotein + acetyl-CoA(4-) <=> CoA + [Dihydrolipoyllysine-residue acetyltransferase] S-acetyldihydrolipoyllysine | intracellular | 2.3.1.12 | LPC_0922 or LPC_0982 or LPC_0921 or LPC_0923 or LPC_0980 or LPC_0981 | -
R03270 | H(+) + [Dihydrolipoyllysine-residue acetyltransferase] S-acetyldihydrolipoyllysine + Thiamine diphosphate <=> 2-Hydroxyethyl-ThPP + Enzyme N6-(lipoyl)lysine | intracellular | 1.2.4.1 | LPC_0923 or LPC_0980 or LPC_0981 or LPC_0921 or LPC_0922 or LPC_0982 | -
pyruvate:thiamin diphosphate acetaldehydetransferase (decarboxylating) | H(+) + H(+) + pyruvate + Thiamine diphosphate <=> CO(2) + 2-Hydroxyethyl-ThPP | intracellular | 1.2.4.1, 2.2.1.6, 4.1.1.1 | LPC_0923 or LPC_0980 or LPC_0981 or LPC_0921 or LPC_0922 or LPC_0982 | -
phosphate:oxaloacetate carboxy-lyase (adding phosphate;phosphoenolpyruvate-forming) | H(+) + oxaloacetate + phosphate <=> CO(2) + H2O + phosphoenolpyruvate | intracellular | 4.1.1.31 | LPC_1033 | -
(S)-malate:NAD+ oxidoreductase (decarboxylating) | NAD(+) + (S)-malate <=> NADH(2-) + CO(2) + pyruvate | intracellular | 1.1.1.38, 1.1.1.39, 1.1.1.40, 4.1.1.3 | LPC_0705 or LPC_3286 or LPC_2643 | -
(S)-Malate:NADP+ oxidoreductase(oxaloacetate-decarboxylating) | CO(2) + pyruvate + NADPH <=> NADP(+) + (S)-malate | intracellular | 1.1.1.38, 1.1.1.39, 1.1.1.40, 4.1.1.3 | LPC_2643 | -
(S)-malate hydro-lyase (fumarate-forming) | H2O + fumarate(2-) <=> (S)-malate | intracellular | 4.2.1.2 | LPC_3244 | -
(S)-malate:NAD+ oxidoreductase | H(+) + NADH(2-) + oxaloacetate <=> NAD(+) + (S)-malate | intracellular | 1.1.1.299, 1.1.1.37, 1.1.1.38 | LPC_1821 | -
(S)-malate:NADP+ oxidoreductase | H(+) + oxaloacetate + NADPH <=> NADP(+) + (S)-malate | intracellular | 1.1.1.299, 1.1.1.82 | LPC_1821 | -
Acetaldehyde:NADP+ oxidoreductase | H2O + NADP(+) + acetaldehyde <=> 2 H(+) + acetate + NADPH | intracellular | 1.2.1.3, 1.2.1.4, 1.2.1.5 | LPC_0767 | -
Acetaldehyde:NAD+ oxidoreductase | H2O + acetaldehyde + NAD(+) <=> 2 H(+) + NADH(2-) + acetate | intracellular | 1.17.1.4, 1.2.1.18, 1.2.1.19, 1.2.1.21, 1.2.1.22, 1.2.1.24, 1.2.1.28, 1.2.1.3, 1.2.1.31, 1.2.1.32, 1.2.1.36, 1.2.1.39, 1.2.1.41, 1.2.1.46, 1.2.1.47, 1.2.1.48, 1.2.1.5, 1.2.1.69, 1.2.1.8, 1.5.1.12 | LPC_0767 | -
ATP:acetate phosphotransferase | acetyl phosphate(2-) + ADP <=> acetate + ATP | intracellular | 2.7.2.1, 2.7.2.15 | LPC_1731 | -
ATP:acetate adenylyltransferase | H(+) + acetate + ATP <=> diphosphate(3-) + acetyl AMP | intracellular | 6.2.1.1 | LPC_0147 | -
acetyl adenylate:CoA acetyltransferase | H(+) + AMP + acetyl-CoA(4-) <=> CoA + acetyl AMP | intracellular | 6.2.1.1 | LPC_0147 | -
diphosphate:acetate phosphotransferase | acetyl phosphate(2-) + phosphate <=> diphosphate(3-) + acetate | intracellular | 2.7.2.12 | LPC_1731 | -
Acetyl phosphate phosphohydrolase | H2O + acetyl phosphate(2-) <=> H(+) + acetate + phosphate | intracellular | 3.6.1.7 | LPC_1334 | -
Acetate:CoA ligase (ADP-forming) | CoA + acetate + ATP <=> acetyl-CoA(4-) + ADP + phosphate | intracellular | 6.2.1.13 | LPC_0147 | -
Acetyl-CoA:carbon-dioxide ligase (ADP-forming) | H(+) + malonyl-CoA(5-) + ADP + phosphate <=> acetyl-CoA(4-) + ATP + bicarbonate | intracellular | 6.4.1.2 | LPC_0757 or LPC_2507 or LPC_2880 or LPC_2881 | -
Pyruvate:carbon-dioxide ligase (ADP-forming) | pyruvate + ATP + bicarbonate <=> H(+) + oxaloacetate + ADP + phosphate | intracellular | 6.4.1.1 | LPC_0475 or LPC_2878 | -
ATP:oxaloacetate carboxy-lyase (transphosphorylating;phosphoenolpyruvate-forming) | CO(2) + ADP + phosphoenolpyruvate <=> ATP + oxaloacetate | intracellular | 4.1.1.49 | LPC_1033 | -
GTP:oxaloacetate carboxy-lyase (adding GTP;phosphoenolpyruvate-forming) | H(+) + oxaloacetate + GTP <=> CO(2) + GDP(2-) + phosphoenolpyruvate | intracellular | 4.1.1.32 | LPC_1033 | -
pyruvate:ferredoxin 2-oxidoreductase (CoA-acetylating) | H(+) + CO(2) + reduced ferredoxin + acetyl-CoA(4-) <=> CoA + oxidized ferredoxin + pyruvate | intracellular | 1.2.7.-, 1.2.7.1 | LPC_0921 or LPC_0922 or LPC_0923 or LPC_0980 or LPC_0981 or LPC_0982 | -
ATP:pyruvate 2-O-phosphotransferase | pyruvate + ATP <=> H(+) + ADP + phosphoenolpyruvate | intracellular | 2.7.1.40 | LPC_0157 or LPC_0969 or LPC_2490 | -
ATP:pyruvate,water phosphotransferase | H2O + pyruvate + ATP <=> 2 H(+) + AMP + phosphoenolpyruvate + phosphate | intracellular | 2.7.9.2 | LPC_2490 or LPC_0157 | -
NTP:pyruvate O2-phosphotransferase | pyruvate + ribonucleoside triphosphate <=> ribonucleoside diphosphate + phosphoenolpyruvate | intracellular | 2.7.1.40 | LPC_0157 or LPC_2490 | -
ITP:oxaloacetate carboxy-lyase (adding ITP; phosphoenolpyruvate-forming) | H(+) + CO(2) + phosphoenolpyruvate + IDP <=> ITP(3-) + oxaloacetate | intracellular | 4.1.1.32, 4.1.1.49 | LPC_1033 | -
oxaloacetate carboxy-lyase (pyruvate-forming) | H(+) + oxaloacetate <=> CO(2) + pyruvate | intracellular | 1.1.1.38, 1.1.1.40, 4.1.1.-, 4.1.1.3 | LPC_0475 or LPC_2878 | -
Acetyl-CoA:formate C-acetyltransferase | CoA + pyruvate <=> acetyl-CoA(4-) + formate | intracellular | 1.97.1.4, 2.3.1.54 | LPC_0921 or LPC_0922 or LPC_0923 or LPC_0980 or LPC_0981 or LPC_0982 | -
enzyme N6-(dihydrolipoyl)lysine:NAD+ oxidoreductase | H(+) + NADH(2-) + Enzyme N6-(lipoyl)lysine <=> dihydrolipoylprotein + NAD(+) | intracellular | 1.8.1.4 | LPC_0921 or LPC_2341 or LPC_2342 or LPC_2769 or LPC_2770 or LPC_0566 or LPC_0922 or LPC_0923 or LPC_0980 or LPC_0981 or LPC_0982 | -
(R)-S-Lactoylglutathione methylglyoxal-lyase (isomerizing) | methylglyoxal + glutathione <=> (R)-S-lactoylglutathionate(1-) | intracellular | 4.4.1.5 | LPC_1329 | -
(R)-S-Lactoylglutathione hydrolase | H(+) + (R)-lactate + glutathione <=> (R)-S-lactoylglutathionate(1-) + H2O | intracellular | 3.1.2.6 | LPC_0719 | -
Succinate:ubiquinone oxidoreductase | succinate(2-) + Ubiquinone <=> Ubiquinol + fumarate(2-) | intracellular | 1.3.5.1 | LPC_2771 or LPC_2772 or LPC_2773 or LPC_2774 | -

Subsystem: Pyruvate metabolism